model_synecho (BioSystemsUM/biomeneco): Metabolic pathways (part 1 of 4)
Organism: an organism or community that the file does not name
641 reactions and 421 genes.

1. Diphosphate + Adenylyl sulfate => ATP + Sulfate (R00529__cytop), EC 2.7.7.4
   Diphosphate + Adenylyl sulfate → ATP + H+ + Sulfate  (cytoplasmic)
   Genes: WP_010872955.1

2. 2-Phospho-D-glycerate <=> Phosphoenolpyruvate + H2O (R00658__cytop), EC 4.2.1.11
   2-Phospho-D-glycerate ⇌ Phosphoenolpyruvate + H2O  (cytoplasmic)
   Genes: WP_010874230.1

3. dGTP + Pyruvate <=> dGDP + Phosphoenolpyruvate (R01858__cytop), EC 2.7.1.40
   dGTP + Pyruvate ⇌ Phosphoenolpyruvate + dGDP + H+  (cytoplasmic)
   Genes: WP_010872204.1 or WP_010873849.1

4. dATP + Pyruvate <=> dADP + Phosphoenolpyruvate (R01138__cytop), EC 2.7.1.40
   dATP + Pyruvate ⇌ dADP + Phosphoenolpyruvate + H+  (cytoplasmic)
   Genes: WP_010872204.1 or WP_010873849.1

5. Orthophosphate + Oxaloacetate <=> H2O + Phosphoenolpyruvate + CO2 (R00345__cytop), EC 4.1.1.31
   Orthophosphate + Oxaloacetate ⇌ Phosphoenolpyruvate + CO2 + H2O + H+  (cytoplasmic)
   Genes: WP_010873013.1

6. UDP-N-acetyl-alpha-D-glucosamine + Phosphoenolpyruvate => Orthophosphate + UDP-N-acetyl-3-(1-carboxyvinyl)-D-glucosamine (R00660__cytop), EC 2.5.1.7
   Phosphoenolpyruvate + UDP-N-acetyl-alpha-D-glucosamine → Orthophosphate + UDP-N-acetyl-3-(1-carboxyvinyl)-D-glucosamine  (cytoplasmic)
   Genes: WP_010873426.1

7. UDP-N-acetylmuramate + NADP+ <=> UDP-N-acetyl-3-(1-carboxyvinyl)-D-glucosamine + NADPH + H+ (R03192__cytop), EC 1.3.1.98
   NADP+ + UDP-N-acetylmuramate ⇌ NADPH + UDP-N-acetyl-3-(1-carboxyvinyl)-D-glucosamine + H+  (cytoplasmic)
   Genes: WP_010874117.1

8. UDP-N-acetylmuramate + NAD+ <=> UDP-N-acetyl-3-(1-carboxyvinyl)-D-glucosamine + NADH + H+ (R03191__cytop), EC 1.3.1.98
   UDP-N-acetylmuramate + NAD+ ⇌ NADH + UDP-N-acetyl-3-(1-carboxyvinyl)-D-glucosamine + H+  (cytoplasmic)
   Genes: WP_010874117.1

9. Phosphoenolpyruvate + Shikimate 3-phosphate => Orthophosphate + 5-O-(1-Carboxyvinyl)-3-phosphoshikimate (R03460__cytop), EC 2.5.1.19
   Phosphoenolpyruvate + Shikimate 3-phosphate → 5-O-(1-Carboxyvinyl)-3-phosphoshikimate + Orthophosphate  (cytoplasmic)
   Genes: WP_010873100.1

10. 5-O-(1-Carboxyvinyl)-3-phosphoshikimate => Chorismate + Orthophosphate (R01714__cytop), EC 4.2.3.5
   5-O-(1-Carboxyvinyl)-3-phosphoshikimate → Orthophosphate + Chorismate  (cytoplasmic)
   Genes: WP_010872045.1

11. Chorismate + Ammonia => Anthranilate + Pyruvate + H2O (R00985__cytop), EC 4.1.3.27
   Ammonia + Chorismate → Anthranilate + H2O + Pyruvate + H+  (cytoplasmic)
   Genes: WP_010872839.1 or WP_014407140.1 or WP_010871318.1

12. ATP + H2O + Pyruvate => Orthophosphate + AMP + Phosphoenolpyruvate + 2 H+ (R00199__cytop), EC 2.7.9.2
   ATP + H2O + Pyruvate → Phosphoenolpyruvate + AMP + Orthophosphate + 2 H+  (cytoplasmic)
   Genes: WP_010873895.1

13. L-Alanine + NAD+ + H2O <=> Pyruvate + Ammonia + NADH + H+ (R00396__cytop), EC 1.4.1.1
   L-Alanine + NAD+ + H2O ⇌ Ammonia + NADH + Pyruvate + H+  (cytoplasmic)
   Genes: WP_010871420.1

14. Pyruvate + 2-Oxobutanoate <=> (S)-2-Aceto-2-hydroxybutanoate + CO2 (R08648__cytop), EC 2.2.1.6
   2-Oxobutanoate + Pyruvate + H+ ⇌ (S)-2-Aceto-2-hydroxybutanoate + CO2  (cytoplasmic)
   Genes: WP_014407139.1 or WP_010872604.1 or WP_274703325.1

15. (S)-2-Aceto-2-hydroxybutanoate <=> (R)-3-Hydroxy-3-methyl-2-oxopentanoate (R05069__cytop), EC 1.1.1.86, 5.4.99.3
   (S)-2-Aceto-2-hydroxybutanoate ⇌ (R)-3-Hydroxy-3-methyl-2-oxopentanoate  (cytoplasmic)
   Genes: WP_014407160.1

16. (R)-2,3-Dihydroxy-3-methylpentanoate + NADP+ <=> (R)-3-Hydroxy-3-methyl-2-oxopentanoate + NADPH + H+ (R05068__cytop), EC 1.1.1.86
   NADP+ + (R)-2,3-Dihydroxy-3-methylpentanoate ⇌ NADPH + (R)-3-Hydroxy-3-methyl-2-oxopentanoate + H+  (cytoplasmic)
   Genes: WP_014407160.1

17. (R)-Lactate + NAD+ <=> Pyruvate + NADH + H+ (R00704__cytop), EC 1.1.1.28
   NAD+ + (R)-Lactate ⇌ NADH + Pyruvate + H+  (cytoplasmic)
   Genes: WP_010874176.1

18. (S)-Malate + NAD+ <=> Pyruvate + CO2 + NADH + H+ (R00214__cytop), EC 1.1.1.38, 1.1.1.39
   (S)-Malate + NAD+ ⇌ CO2 + NADH + Pyruvate + H+  (cytoplasmic)
   Genes: WP_010871291.1

19. Pyruvate + D-Glyceraldehyde 3-phosphate => 1-Deoxy-D-xylulose 5-phosphate + CO2 (R05636__cytop), EC 2.2.1.7
   D-Glyceraldehyde 3-phosphate + Pyruvate + H+ → CO2 + 1-Deoxy-D-xylulose 5-phosphate  (cytoplasmic)
   Genes: WP_010871718.1

20. 3-Amino-2-oxopropyl phosphate + 1-Deoxy-D-xylulose 5-phosphate => Pyridoxine phosphate + Orthophosphate + 2 H2O (R05838__cytop), EC 2.6.99.2
   1-Deoxy-D-xylulose 5-phosphate + 3-Amino-2-oxopropyl phosphate → Pyridoxine phosphate + Orthophosphate + 2 H2O + H+  (cytoplasmic)
   Genes: WP_010871421.1

21. Pyridoxine phosphate + Oxygen => Hydrogen peroxide + Pyridoxal phosphate (R00278__cytop), EC 1.4.3.5
   Oxygen + Pyridoxine phosphate → Hydrogen peroxide + Pyridoxal phosphate  (cytoplasmic)
   Genes: WP_014407112.1

22. 1-Deoxy-D-xylulose 5-phosphate + Iminoglycine + Thiocarboxy-[sulfur-carrier protein] => 2-[(2R,5Z)-2-Carboxy-4-methylthiazol-5(2H)-ylidene]ethyl phosphate + Sulfur-carrier protein + 2 H2O (R10247__cytop), EC 2.8.1.10
   Iminoglycine + Thiocarboxy-[sulfur-carrier protein] + 1-Deoxy-D-xylulose 5-phosphate → Sulfur-carrier protein + 2-[(2R,5Z)-2-Carboxy-4-methylthiazol-5(2H)-ylidene]ethyl phosphate + 2 H2O + H+  (cytoplasmic)
   Genes: WP_269464884.1

23. 2-C-Methyl-D-erythritol 4-phosphate + NADP+ <=> 1-Deoxy-D-xylulose 5-phosphate + NADPH + H+ (R05688__cytop), EC 1.1.1.267
   NADP+ + 2-C-Methyl-D-erythritol 4-phosphate ⇌ NADPH + 1-Deoxy-D-xylulose 5-phosphate + H+  (cytoplasmic)
   Genes: WP_010873411.1

24. L-Aspartate 4-semialdehyde + Pyruvate => (2S,4S)-4-Hydroxy-2,3,4,5-tetrahydrodipicolinate + H2O (R10147__cytop), EC 4.3.3.7
   L-Aspartate 4-semialdehyde + Pyruvate → (2S,4S)-4-Hydroxy-2,3,4,5-tetrahydrodipicolinate + H2O + H+  (cytoplasmic)
   Genes: WP_010874093.1

25. 2,3,4,5-Tetrahydrodipicolinate + NADP+ + H2O <=> (2S,4S)-4-Hydroxy-2,3,4,5-tetrahydrodipicolinate + NADPH + H+ (R04199__cytop), EC 1.17.1.8
   NADP+ + 2,3,4,5-Tetrahydrodipicolinate + H2O ⇌ (2S,4S)-4-Hydroxy-2,3,4,5-tetrahydrodipicolinate + NADPH + H+  (cytoplasmic)
   Genes: WP_010871272.1

26. 2,3,4,5-Tetrahydrodipicolinate + NAD+ + H2O <=> (2S,4S)-4-Hydroxy-2,3,4,5-tetrahydrodipicolinate + NADH + H+ (R04198__cytop), EC 1.17.1.8
   2,3,4,5-Tetrahydrodipicolinate + NAD+ + H2O ⇌ (2S,4S)-4-Hydroxy-2,3,4,5-tetrahydrodipicolinate + NADH + H+  (cytoplasmic)
   Genes: WP_010871272.1

27. 2 Pyruvate => (S)-2-Acetolactate + CO2 (R00226__cytop), EC 2.2.1.6
   2 Pyruvate + H+ → (S)-2-Acetolactate + CO2  (cytoplasmic)
   Genes: WP_010872604.1 or WP_274703325.1 or WP_014407139.1

28. (S)-2-Acetolactate <=> 3-Hydroxy-3-methyl-2-oxobutanoic acid (R05071__cytop), EC 1.1.1.86, 5.4.99.3
   (S)-2-Acetolactate ⇌ 3-Hydroxy-3-methyl-2-oxobutanoic acid  (cytoplasmic)
   Genes: WP_014407160.1

29. (R)-2,3-Dihydroxy-3-methylbutanoate + NADP+ <=> 3-Hydroxy-3-methyl-2-oxobutanoic acid + NADPH + H+ (R04440__cytop), EC 1.1.1.86
   NADP+ + (R)-2,3-Dihydroxy-3-methylbutanoate ⇌ NADPH + 3-Hydroxy-3-methyl-2-oxobutanoic acid + H+  (cytoplasmic)
   Genes: WP_014407160.1

30. (R)-2,3-Dihydroxy-3-methylbutanoate + NADP+ <=> (S)-2-Acetolactate + NADPH + H+ (R04439__cytop), EC 1.1.1.86, 1.1.1.383
   NADP+ + (R)-2,3-Dihydroxy-3-methylbutanoate ⇌ NADPH + (S)-2-Acetolactate + H+  (cytoplasmic)
   Genes: WP_014407160.1

31. N-(5-Phospho-D-ribosyl)anthranilate + Diphosphate => Anthranilate + 5-Phospho-alpha-D-ribose 1-diphosphate (R01073__cytop), EC 2.4.2.18
   Anthranilate + 5-Phospho-alpha-D-ribose 1-diphosphate → Diphosphate + N-(5-Phospho-D-ribosyl)anthranilate  (cytoplasmic)
   Genes: WP_010872292.1

32. N-(5-Phospho-D-ribosyl)anthranilate <=> 1-(2-Carboxyphenylamino)-1-deoxy-D-ribulose 5-phosphate (R03509__cytop), EC 5.3.1.24
   N-(5-Phospho-D-ribosyl)anthranilate ⇌ 1-(2-Carboxyphenylamino)-1-deoxy-D-ribulose 5-phosphate  (cytoplasmic)
   Genes: WP_010873159.1

33. 1-(2-Carboxyphenylamino)-1-deoxy-D-ribulose 5-phosphate => Indoleglycerol phosphate + CO2 + H2O (R03508__cytop), EC 4.1.1.48
   1-(2-Carboxyphenylamino)-1-deoxy-D-ribulose 5-phosphate + H+ → CO2 + H2O + Indoleglycerol phosphate  (cytoplasmic)
   Genes: WP_010874086.1

34. L-Serine + Indoleglycerol phosphate <=> L-Tryptophan + D-Glyceraldehyde 3-phosphate + H2O (R02722__cytop), EC 4.2.1.20
   L-Serine + Indoleglycerol phosphate ⇌ D-Glyceraldehyde 3-phosphate + L-Tryptophan + H2O  (cytoplasmic)
   Genes: WP_010874061.1 or WP_010871502.1

35. L-Tryptophan + 2-Oxoglutarate <=> Indolepyruvate + L-Glutamate (R00684__cytop), EC 2.6.1.27
   L-Tryptophan + 2-Oxoglutarate ⇌ Indolepyruvate + L-Glutamate  (cytoplasmic)
   Genes: WP_228670064.1

36. UDP-2-acetamido-2-deoxy-alpha-D-ribo-hex-3-uluronate + L-Glutamate <=> UDP-2-acetamido-3-amino-2,3-dideoxy-alpha-D-glucuronate + 2-Oxoglutarate (R10141__cytop), EC 2.6.1.98
   L-Glutamate + UDP-2-acetamido-2-deoxy-alpha-D-ribo-hex-3-uluronate ⇌ UDP-2-acetamido-3-amino-2,3-dideoxy-alpha-D-glucuronate + 2-Oxoglutarate + H+  (cytoplasmic)
   Genes: WP_010874267.1

37. N-Acetylornithine + 2-Oxoglutarate <=> N-Acetyl-L-glutamate 5-semialdehyde + L-Glutamate (R02283__cytop), EC 2.6.1.11
   N-Acetylornithine + 2-Oxoglutarate ⇌ N-Acetyl-L-glutamate 5-semialdehyde + L-Glutamate  (cytoplasmic)
   Genes: WP_010871788.1

38. beta-D-Fructose 6-phosphate + L-Glutamine <=> D-Glucosamine 6-phosphate + L-Glutamate (R00768__cytop), EC 2.6.1.16
   L-Glutamine + beta-D-Fructose 6-phosphate ⇌ D-Glucosamine 6-phosphate + L-Glutamate  (cytoplasmic)
   Genes: WP_010871357.1

39. L-Glutamate <=> D-Glutamate (R00260__cytop), EC 5.1.1.3
   L-Glutamate ⇌ D-Glutamate  (cytoplasmic)
   Genes: WP_010872415.1

40. ATP + UDP-N-acetylmuramoyl-L-alanine + D-Glutamate => ADP + Orthophosphate + UDP-N-acetylmuramoyl-L-alanyl-D-glutamate (R02783__cytop), EC 6.3.2.9
   D-Glutamate + ATP + UDP-N-acetylmuramoyl-L-alanine → ADP + UDP-N-acetylmuramoyl-L-alanyl-D-glutamate + Orthophosphate  (cytoplasmic)
   Genes: WP_010872343.1

41. ATP + UDP-N-acetylmuramoyl-L-alanyl-D-glutamate + meso-2,6-Diaminoheptanedioate => ADP + Orthophosphate + UDP-N-acetylmuramoyl-L-alanyl-gamma-D-glutamyl-meso-2,6-diaminopimelate (R02788__cytop), EC 6.3.2.13
   UDP-N-acetylmuramoyl-L-alanyl-D-glutamate + ATP + meso-2,6-Diaminoheptanedioate → ADP + UDP-N-acetylmuramoyl-L-alanyl-gamma-D-glutamyl-meso-2,6-diaminopimelate + Orthophosphate + H+  (cytoplasmic)
   Genes: WP_010874039.1

42. ATP + UDP-N-acetylmuramoyl-L-alanyl-gamma-D-glutamyl-meso-2,6-diaminopimelate + D-Alanyl-D-alanine => ADP + Orthophosphate + UDP-N-acetylmuramoyl-L-alanyl-D-glutamyl-6-carboxy-L-lysyl-D-alanyl-D-alanine (R04617__cytop), EC 6.3.2.10
   UDP-N-acetylmuramoyl-L-alanyl-gamma-D-glutamyl-meso-2,6-diaminopimelate + ATP + D-Alanyl-D-alanine → ADP + UDP-N-acetylmuramoyl-L-alanyl-D-glutamyl-6-carboxy-L-lysyl-D-alanyl-D-alanine + Orthophosphate + H+  (cytoplasmic)
   Genes: WP_010872794.1

43. UDP-N-acetylmuramoyl-L-alanyl-D-glutamyl-6-carboxy-L-lysyl-D-alanyl-D-alanine + di-trans,poly-cis-Undecaprenyl phosphate <=> UMP + Undecaprenyl-diphospho-N-acetylmuramoyl-L-alanyl-D-glutamyl-meso-2,6-diaminopimeloyl-D-alanyl-D-alanine (R05630__cytop), EC 2.7.8.13
   di-trans,poly-cis-Undecaprenyl phosphate + UDP-N-acetylmuramoyl-L-alanyl-D-glutamyl-6-carboxy-L-lysyl-D-alanyl-D-alanine ⇌ Undecaprenyl-diphospho-N-acetylmuramoyl-L-alanyl-D-glutamyl-meso-2,6-diaminopimeloyl-D-alanyl-D-alanine + UMP + H+  (cytoplasmic)
   Genes: WP_010873992.1

44. ATP + UMP <=> ADP + UDP (R00158__cytop), EC 2.7.4.22, 2.7.4.14, 2.7.4.4
   ATP + UMP ⇌ UDP + ADP  (cytoplasmic)
   Genes: WP_010873181.1

45. UMP + H2O => Uridine + Orthophosphate (R00963__cytop), EC 3.1.3.5
   UMP + H2O → Uridine + Orthophosphate  (cytoplasmic)
   Genes: WP_010872110.1 or WP_010874308.1

46. Cytidine + H2O <=> Uridine + Ammonia (R01878__cytop), EC 3.5.4.5
   Cytidine + H2O + H+ ⇌ Uridine + Ammonia  (cytoplasmic)
   Genes: WP_011153853.1 or WP_011153644.1

47. Uracil + 5-Phospho-alpha-D-ribose 1-diphosphate => UMP + Diphosphate (R00966__cytop), EC 2.4.2.9
   Diphosphate + UMP → Uracil + 5-Phospho-alpha-D-ribose 1-diphosphate  (cytoplasmic)
   Genes: WP_010871398.1

48. 2 H+ + 5-Phospho-alpha-D-ribose 1-diphosphate + Quinolinate => Diphosphate + CO2 + Nicotinate D-ribonucleotide (R03348__cytop), EC 2.4.2.19
   Quinolinate + 5-Phospho-alpha-D-ribose 1-diphosphate + 2 H+ → Diphosphate + CO2 + Nicotinate D-ribonucleotide  (cytoplasmic)
   Genes: WP_010871294.1 or WP_010873016.1

49. ATP + Nicotinate D-ribonucleotide => Diphosphate + Deamino-NAD+ (R03005__cytop), EC 2.7.7.18, 2.7.7.1
   Nicotinate D-ribonucleotide + ATP + H+ → Diphosphate + Deamino-NAD+  (cytoplasmic)
   Genes: WP_010871902.1 or WP_010873920.1

50. ATP + Deamino-NAD+ + L-Glutamine + H2O => AMP + Diphosphate + NAD+ + L-Glutamate (R00257__cytop), EC 6.3.5.1
   L-Glutamine + Deamino-NAD+ + ATP + H2O → Diphosphate + AMP + NAD+ + L-Glutamate + H+  (cytoplasmic)
   Genes: WP_010873006.1

51. (S)-1-Pyrroline-5-carboxylate + NADP+ + 2 H2O <=> L-Glutamate + NADPH + H+ (R00708__cytop), EC 1.2.1.88
   NADP+ + (S)-1-Pyrroline-5-carboxylate + 2 H2O ⇌ NADPH + L-Glutamate + H+  (cytoplasmic)
   Genes: WP_010872989.1

52. L-Glutamine + 5-Phospho-alpha-D-ribose 1-diphosphate + H2O => 5-Phosphoribosylamine + Diphosphate + L-Glutamate (R01072__cytop), EC 2.4.2.14
   5-Phosphoribosylamine + Diphosphate + L-Glutamate → L-Glutamine + 5-Phospho-alpha-D-ribose 1-diphosphate + H2O  (cytoplasmic)
   Genes: WP_010873361.1

53. ATP + H2O + L-Glutamine + UTP => Orthophosphate + ADP + L-Glutamate + CTP + 2 H+ (R00573__cytop), EC 6.3.4.2
   L-Glutamine + UTP + ATP + H2O → CTP + ADP + Orthophosphate + L-Glutamate + 2 H+  (cytoplasmic)
   Genes: WP_010872921.1

54. L-Glutamate + Phenylpyruvate => 2-Oxoglutarate + L-Phenylalanine (R00694__cytop), EC 2.6.1.57, 2.6.1.5, 2.6.1.1, 2.6.1.9
   Phenylpyruvate + L-Glutamate → L-Phenylalanine + 2-Oxoglutarate  (cytoplasmic)
   Genes: WP_014407103.1 or WP_010873487.1 or WP_228670064.1

55. 2 L-Glutamate + NAD+ <=> L-Glutamine + 2-Oxoglutarate + NADH + H+ (R00093__cytop), EC 1.4.1.14
   NAD+ + 2 L-Glutamate ⇌ L-Glutamine + NADH + 2-Oxoglutarate + H+  (cytoplasmic)
   Genes: WP_010871407.1

56. L-Tyrosine + 2-Oxoglutarate <=> 3-(4-Hydroxyphenyl)pyruvate + L-Glutamate (R00734__cytop), EC 2.6.1.57, 2.6.1.5, 2.6.1.1, 2.6.1.9
   L-Tyrosine + 2-Oxoglutarate ⇌ 3-(4-Hydroxyphenyl)pyruvate + L-Glutamate  (cytoplasmic)
   Genes: WP_010873487.1 or WP_228670064.1 or WP_014407103.1

57. L-Glutamate => 4-Aminobutanoate + CO2 (R00261__cytop), EC 4.1.1.15
   L-Glutamate + H+ → CO2 + 4-Aminobutanoate  (cytoplasmic)
   Genes: WP_010871692.1

58. ATP + L-Glutamate + Ammonia => ADP + Orthophosphate + L-Glutamine (R00253__cytop), EC 6.3.1.2
   Ammonia + ATP + L-Glutamate → L-Glutamine + ADP + Orthophosphate + H+  (cytoplasmic)
   Genes: WP_010873133.1 or WP_010871683.1

59. ATP + H2O + L-Glutamine + 5'-Phosphoribosyl-N-formylglycinamide => Orthophosphate + ADP + L-Glutamate + 2 H+ + 2-(Formamido)-N1-(5'-phosphoribosyl)acetamidine (R04463__cytop), EC 6.3.5.3
   L-Glutamine + 5'-Phosphoribosyl-N-formylglycinamide + ATP + H2O → ADP + Orthophosphate + L-Glutamate + 2-(Formamido)-N1-(5'-phosphoribosyl)acetamidine + 2 H+  (cytoplasmic)
   Genes: WP_010871274.1 or WP_010873827.1 or WP_010873826.1

60. ATP + L-Glutamate <=> ADP + L-Glutamyl 5-phosphate (R00239__cytop), EC 2.7.2.11
   ATP + L-Glutamate ⇌ ADP + L-Glutamyl 5-phosphate  (cytoplasmic)
   Genes: WP_010871725.1

61. L-Glutamate 5-semialdehyde + Orthophosphate + NADP+ => L-Glutamyl 5-phosphate + NADPH + H+ (R03313__cytop), EC 1.2.1.41
   NADPH + L-Glutamyl 5-phosphate + H+ → L-Glutamate 5-semialdehyde + NADP+ + Orthophosphate  (cytoplasmic)
   Genes: WP_010873626.1 or WP_010873533.1

62. H2O + NAD+ + L-Glutamate 5-semialdehyde <=> NADH + L-Glutamate + 2 H+ (R00245__cytop), EC 1.2.1.88
   L-Glutamate 5-semialdehyde + NAD+ + H2O ⇌ NADH + L-Glutamate + 2 H+  (cytoplasmic)
   Genes: WP_010872989.1

63. 4-Methylthio-2-oxobutanoic acid + L-Glutamate <=> L-Methionine + 2-Oxoglutarate (R07396__cytop), EC 2.6.1.57, 2.6.1.5
   4-Methylthio-2-oxobutanoic acid + L-Glutamate ⇌ L-Methionine + 2-Oxoglutarate  (cytoplasmic)
   Genes: WP_228670064.1

64. (S)-2-Aminobutanoate + 2-Oxoglutarate <=> 2-Oxobutanoate + L-Glutamate (R10991__cytop), EC 2.6.1.42
   (S)-2-Aminobutanoate + 2-Oxoglutarate ⇌ 2-Oxobutanoate + L-Glutamate  (cytoplasmic)
   Genes: WP_010874016.1

65. 5-Hydroxy-L-tryptophan + 2-Oxoglutarate <=> 5-Hydroxyindolepyruvate + L-Glutamate (R02700__cytop), EC 2.6.1.27
   5-Hydroxy-L-tryptophan + 2-Oxoglutarate ⇌ 5-Hydroxyindolepyruvate + L-Glutamate  (cytoplasmic)
   Genes: WP_228670064.1

66. L-Isoleucine + 2-Oxoglutarate <=> (S)-3-Methyl-2-oxopentanoic acid + L-Glutamate (R02199__cytop), EC 2.6.1.42
   L-Isoleucine + 2-Oxoglutarate ⇌ (S)-3-Methyl-2-oxopentanoic acid + L-Glutamate  (cytoplasmic)
   Genes: WP_010874016.1

67. L-Valine + 2-Oxoglutarate <=> 3-Methyl-2-oxobutanoic acid + L-Glutamate (R01214__cytop), EC 2.6.1.42, 2.6.1.6
   L-Valine + 2-Oxoglutarate ⇌ L-Glutamate + 3-Methyl-2-oxobutanoic acid  (cytoplasmic)
   Genes: WP_010874016.1

68. L-Histidinol phosphate + 2-Oxoglutarate <=> 3-(Imidazol-4-yl)-2-oxopropyl phosphate + L-Glutamate (R03243__cytop), EC 2.6.1.9
   L-Histidinol phosphate + 2-Oxoglutarate ⇌ 3-(Imidazol-4-yl)-2-oxopropyl phosphate + L-Glutamate  (cytoplasmic)
   Genes: WP_014407103.1

69. L-Leucine + 2-Oxoglutarate <=> 4-Methyl-2-oxopentanoate + L-Glutamate (R01090__cytop), EC 2.6.1.42, 2.6.1.67, 2.6.1.6
   L-Leucine + 2-Oxoglutarate ⇌ 4-Methyl-2-oxopentanoate + L-Glutamate  (cytoplasmic)
   Genes: WP_010874016.1

70. L-Cysteate + 2-Oxoglutarate <=> 3-Sulfopyruvate + L-Glutamate (R02433__cytop), EC 2.6.1.1
   L-Cysteate + 2-Oxoglutarate ⇌ 3-Sulfopyruvate + L-Glutamate  (cytoplasmic)
   Genes: WP_010873487.1

71. tRNA(Glu) + L-Glutamate + ATP => L-Glutamyl-tRNA(Glu) + Diphosphate + AMP (R05578__cytop), EC 6.1.1.17, 6.1.1.24
   ATP + tRNA(Glu) + L-Glutamate → Diphosphate + L-Glutamyl-tRNA(Glu) + AMP  (cytoplasmic)
   Genes: WP_010873656.1

72. L-Glutamyl-tRNA(Glu) + NADPH + H+ => (S)-4-Amino-5-oxopentanoate + tRNA(Glu) + NADP+ (R04109__cytop), EC 1.2.1.70
   NADPH + L-Glutamyl-tRNA(Glu) + H+ → NADP+ + (S)-4-Amino-5-oxopentanoate + tRNA(Glu)  (cytoplasmic)
   Genes: WP_010872368.1

73. 5-Aminolevulinate <=> (S)-4-Amino-5-oxopentanoate (R02272__cytop), EC 5.4.3.8
   5-Aminolevulinate ⇌ (S)-4-Amino-5-oxopentanoate  (cytoplasmic)
   Genes: WP_010873413.1

74. L-Glutamate + NADP+ + H2O <=> 2-Oxoglutarate + Ammonia + NADPH + H+ (R00248__cytop), EC 1.4.1.4, 1.4.1.13, 1.4.1.3
   NADP+ + L-Glutamate + H2O ⇌ NADPH + Ammonia + 2-Oxoglutarate + H+  (cytoplasmic)
   Genes: WP_010873980.1

75. H2O + NADP+ + 2,5-Dioxopentanoate <=> NADPH + 2-Oxoglutarate + 2 H+ (R00264__cytop), EC 1.2.1.26, 1.2.1.3
   NADP+ + 2,5-Dioxopentanoate + H2O ⇌ NADPH + 2-Oxoglutarate + 2 H+  (cytoplasmic)
   Genes: WP_010873792.1

76. L-Cysteine + 2-Oxoglutarate <=> Mercaptopyruvate + Glutamate (R00896__cytop), EC 2.6.1.1
   L-Cysteine + 2-Oxoglutarate + H+ ⇌ Mercaptopyruvate + Glutamate  (cytoplasmic)
   Genes: WP_010873487.1

77. L-Cysteine + 2-Oxoglutarate <=> Mercaptopyruvate + L-Glutamate (R00895__cytop), EC 2.6.1.1, 2.6.1.3
   L-Cysteine + 2-Oxoglutarate ⇌ Mercaptopyruvate + L-Glutamate  (cytoplasmic)
   Genes: WP_010873487.1

78. 3-Sulfino-L-alanine + 2-Oxoglutarate <=> 3-Sulfinylpyruvate + L-Glutamate (R02619__cytop), EC 2.6.1.1
   3-Sulfino-L-alanine + 2-Oxoglutarate ⇌ 3-Sulfinylpyruvate + L-Glutamate  (cytoplasmic)
   Genes: WP_010873487.1

79. L-Aspartate + 2-Oxoglutarate <=> Oxaloacetate + L-Glutamate (R00355__cytop), EC 2.6.1.1
   L-Aspartate + 2-Oxoglutarate ⇌ Oxaloacetate + L-Glutamate  (cytoplasmic)
   Genes: WP_010873487.1

80. ATP + 5-Oxoproline + 2 H2O <=> ADP + Orthophosphate + L-Glutamate (R00251__cytop), EC 3.5.2.9
   ATP + 5-Oxoproline + 2 H2O ⇌ ADP + Orthophosphate + L-Glutamate + H+  (cytoplasmic)
   Genes: WP_010873956.1

81. L-erythro-4-Hydroxyglutamate + 2-Oxoglutarate <=> (4R)-4-Hydroxy-2-oxoglutarate + L-Glutamate (R05052__cytop), EC 2.6.1.23, 2.6.1.1
   L-erythro-4-Hydroxyglutamate + 2-Oxoglutarate ⇌ L-Glutamate + (4R)-4-Hydroxy-2-oxoglutarate  (cytoplasmic)
   Genes: WP_010873487.1

82. N-(5'-Phospho-D-1'-ribulosylformimino)-5-amino-1-(5''-phospho-D-ribosyl)-4-imidazolecarboxamide + L-Glutamine => D-erythro-1-(Imidazol-4-yl)glycerol 3-phosphate + 1-(5'-Phosphoribosyl)-5-amino-4-imidazolecarboxamide + L-Glutamate (R04558__cytop), EC 4.3.2.10
   D-erythro-1-(Imidazol-4-yl)glycerol 3-phosphate + 1-(5'-Phosphoribosyl)-5-amino-4-imidazolecarboxamide + L-Glutamate + H+ → N-(5'-Phospho-D-1'-ribulosylformimino)-5-amino-1-(5''-phospho-D-ribosyl)-4-imidazolecarboxamide + L-Glutamine  (cytoplasmic)
   Genes: WP_010873786.1 or WP_010872815.1

83. 2 ATP + H2O + HCO3- + L-Glutamine => Orthophosphate + 2 ADP + L-Glutamate + 2 H+ + Carbamoyl phosphate (R00575__cytop), EC 6.3.5.5
   L-Glutamine + 2 ATP + H2O + HCO3- → 2 ADP + Orthophosphate + L-Glutamate + Carbamoyl phosphate + 2 H+  (cytoplasmic)
   Genes: WP_010874177.1 or WP_010873630.1 or WP_010871540.1

84. L-Glutamate + NAD+ + H2O <=> 2-Oxoglutarate + Ammonia + NADH + H+ (R00243__cytop), EC 1.4.1.2, 1.4.1.3, 1.4.1.14
   NAD+ + L-Glutamate + H2O ⇌ Ammonia + NADH + 2-Oxoglutarate + H+  (cytoplasmic)
   Genes: WP_010871407.1 or WP_010873980.1

85. Isochorismate + 2-Oxoglutarate => 2-Succinyl-5-enolpyruvyl-6-hydroxy-3-cyclohexene-1-carboxylate + CO2 (R08165__cytop), EC 2.2.1.9
   Isochorismate + 2-Oxoglutarate + H+ → 2-Succinyl-5-enolpyruvyl-6-hydroxy-3-cyclohexene-1-carboxylate + CO2  (cytoplasmic)
   Genes: WP_010873593.1

86. GDP-4-amino-4,6-dideoxy-alpha-D-mannose + 2-Oxoglutarate <=> GDP-4-dehydro-6-deoxy-D-mannose + L-Glutamate (R10460__cytop), EC 2.6.1.102
   GDP-4-amino-4,6-dideoxy-alpha-D-mannose + 2-Oxoglutarate ⇌ GDP-4-dehydro-6-deoxy-D-mannose + L-Glutamate + H+  (cytoplasmic)
   Genes: WP_010872675.1 or WP_010871539.1

87. (S)-1-Pyrroline-5-carboxylate + NAD+ + 2 H2O <=> L-Glutamate + NADH + H+ (R00707__cytop), EC 1.2.1.88
   (S)-1-Pyrroline-5-carboxylate + NAD+ + 2 H2O ⇌ NADH + L-Glutamate + H+  (cytoplasmic)
   Genes: WP_010872989.1

88. GDP-L-fucose + NADP+ <=> GDP-4-dehydro-6-deoxy-D-mannose + NADPH + H+ (R05692__cytop), EC 1.1.1.271
   NADP+ + GDP-L-fucose ⇌ NADPH + GDP-4-dehydro-6-deoxy-D-mannose + H+  (cytoplasmic)
   Genes: WP_010871212.1

89. LL-2,6-Diaminoheptanedioate + 2-Oxoglutarate => 2,3,4,5-Tetrahydrodipicolinate + L-Glutamate + H2O (R07613__cytop), EC 2.6.1.83
   LL-2,6-Diaminoheptanedioate + 2-Oxoglutarate → 2,3,4,5-Tetrahydrodipicolinate + L-Glutamate + H2O + H+  (cytoplasmic)
   Genes: WP_010873432.1 or WP_010871505.1 or WP_010873811.1

90. ADP + Carbamoyl phosphate + H2O => ATP + Ammonia + HCO3- (R00150__cytop), EC 2.7.2.2
   ADP + H2O + Carbamoyl phosphate + H+ → Ammonia + ATP + HCO3-  (cytoplasmic)
   Genes: WP_010874333.1

91. Cyanate + H+ + HCO3- <=> CO2 + Carbamate (R03546__cytop), EC 4.2.1.104
   HCO3- + Cyanate + H+ ⇌ CO2 + Carbamate  (cytoplasmic)
   Genes: WP_010873676.1

92. ATP + Carbamate <=> ADP + Carbamoyl phosphate (R01395__cytop), EC 6.3.5.5, 2.7.2.2
   ATP + Carbamate ⇌ ADP + Carbamoyl phosphate  (cytoplasmic)
   Genes: WP_010874177.1 or WP_010873630.1 or WP_010874333.1 or WP_010871540.1

93. Decarbamoylnovobiocin + Carbamoyl phosphate <=> Novobiocin + Orthophosphate (R06772__cytop), EC 2.1.3.12
   Decarbamoylnovobiocin + Carbamoyl phosphate ⇌ Novobiocin + Orthophosphate + H+  (cytoplasmic)
   Genes: WP_010872889.1

94. Carbamoyl phosphate + L-Ornithine => Orthophosphate + L-Citrulline (R01398__cytop), EC 2.1.3.3
   L-Ornithine + Carbamoyl phosphate → L-Citrulline + Orthophosphate + H+  (cytoplasmic)
   Genes: WP_010874071.1

95. ATP + L-Citrulline + L-Aspartate => AMP + Diphosphate + N-(L-Arginino)succinate (R01954__cytop), EC 6.3.4.5
   L-Aspartate + L-Citrulline + ATP → Diphosphate + N-(L-Arginino)succinate + AMP + H+  (cytoplasmic)
   Genes: WP_010874321.1

96. N-(L-Arginino)succinate <=> Fumarate + L-Arginine (R01086__cytop), EC 4.3.2.1
   N-(L-Arginino)succinate ⇌ Fumarate + L-Arginine  (cytoplasmic)
   Genes: WP_010871913.1

97. L-Arginine <=> Agmatine + CO2 (R00566__cytop), EC 4.1.1.19
   L-Arginine + H+ ⇌ Agmatine + CO2  (cytoplasmic)
   Genes: WP_010871419.1 or WP_010871215.1 or WP_010874165.1

98. Agmatine + H2O => Putrescine + Urea (R01157__cytop), EC 3.5.3.11
   Agmatine + H2O → Putrescine + Urea  (cytoplasmic)
   Genes: WP_010871340.1

99. H2O + Urea + 2 H+ => CO2 + 2 Ammonia (R00131__cytop), EC 3.5.1.5
   H2O + 2 H+ + Urea → 2 Ammonia + CO2  (cytoplasmic)
   Genes: WP_010872479.1 or WP_010873106.1 or WP_010871711.1

100. Putrescine + L-Aspartate 4-semialdehyde + NADPH + H+ <=> Carboxyspermidine + H2O + NADP+ (R09079__cytop), EC 1.5.1.43
   Putrescine + NADPH + L-Aspartate 4-semialdehyde + H+ ⇌ NADP+ + H2O + Carboxyspermidine  (cytoplasmic)
   Genes: WP_010873491.1

101. Carboxyspermidine => Spermidine + CO2 (R09081__cytop), EC 4.1.1.96
   H+ + Carboxyspermidine → Spermidine + CO2  (cytoplasmic)
   Genes: WP_020861624.1

102. N6-(1,2-Dicarboxyethyl)-AMP <=> Fumarate + AMP (R01083__cytop), EC 4.3.2.2
   N6-(1,2-Dicarboxyethyl)-AMP ⇌ Fumarate + AMP  (cytoplasmic)
   Genes: WP_010873104.1

103. (S)-Malate <=> Fumarate + H2O (R01082__cytop), EC 4.2.1.2
   (S)-Malate ⇌ Fumarate + H2O  (cytoplasmic)
   Genes: WP_010873427.1

104. Carbamoyl phosphate + L-Aspartate => Orthophosphate + N-Carbamoyl-L-aspartate (R01397__cytop), EC 2.1.3.2
   L-Aspartate + Carbamoyl phosphate → N-Carbamoyl-L-aspartate + Orthophosphate + H+  (cytoplasmic)
   Genes: WP_010872874.1

105. (S)-Dihydroorotate + H2O <=> N-Carbamoyl-L-aspartate (R01993__cytop), EC 3.5.2.3
   H2O + (S)-Dihydroorotate ⇌ N-Carbamoyl-L-aspartate + H+  (cytoplasmic)
   Genes: WP_010873162.1 or WP_010871580.1

106. Carbamate <=> Ammonia + CO2 (R07316__cytop), EC 4.2.1.104, 3.5.1.110
   Carbamate + H+ ⇌ Ammonia + CO2  (cytoplasmic)
   Genes: WP_010873676.1

107. HCO3- + H+ <=> CO2 + H2O (R10092__cytop), EC 4.2.1.1
   HCO3- + H+ ⇌ CO2 + H2O  (cytoplasmic)
   Genes: WP_010872789.1 or WP_041426032.1

108. ATP + Acetyl-CoA + HCO3- => ADP + Orthophosphate + Malonyl-CoA (R00742__cytop), EC 6.4.1.2
   ATP + HCO3- + Acetyl-CoA → ADP + Orthophosphate + Malonyl-CoA + H+  (cytoplasmic)
   Genes: WP_010873525.1

109. ATP + HCO3- + Aminoimidazole ribotide => Orthophosphate + ADP + H+ + 5-Carboxyamino-1-(5-phospho-D-ribosyl)imidazole (R07404__cytop), EC 6.3.4.18
   ATP + Aminoimidazole ribotide + HCO3- → ADP + Orthophosphate + 5-Carboxyamino-1-(5-phospho-D-ribosyl)imidazole + H+  (cytoplasmic)
   Genes: WP_010874324.1

110. Cobyrinate + 2 L-Glutamine + 2 ATP + 2 H2O => Cob(II)yrinate a,c diamide + 2 L-Glutamate + 2 ADP + 2 Orthophosphate (R05815__cytop), EC 6.3.5.11
   2 L-Glutamine + 2 ATP + Cobyrinate + 2 H2O → 2 ADP + 2 Orthophosphate + 2 L-Glutamate + H+ + Cob(II)yrinate a,c diamide  (cytoplasmic)
   Genes: WP_010871650.1

111. 2 ATP + 2 Cob(II)yrinate a,c diamide + [Reduced NADPH---hemoprotein reductase] <=> 2 Triphosphate + 2 Adenosyl cobyrinate a,c diamide + [Oxidized NADPH---hemoprotein reductase] (R12184__cytop), EC 2.5.1.17
   2 ATP + 2 Cob(II)yrinate a,c diamide + [Reduced NADPH---hemoprotein reductase] ⇌ [Oxidized NADPH---hemoprotein reductase] + 2 Triphosphate + 2 Adenosyl cobyrinate a,c diamide + H+  (cytoplasmic)
   Genes: WP_010872563.1

112. Xanthosine 5'-phosphate + ATP + H2O + L-Glutamine => Diphosphate + AMP + L-Glutamate + 2 H+ + GMP (R01231__cytop), EC 6.3.5.2
   L-Glutamine + ATP + H2O + Xanthosine 5'-phosphate → Diphosphate + AMP + L-Glutamate + GMP + 2 H+  (cytoplasmic)
   Genes: WP_010873437.1

113. Cobamide coenzyme + GMP => Adenosine-GDP-cobinamide + alpha-Ribazole (R05223__cytop), EC 2.7.8.26
   Cobamide coenzyme + GMP + H+ → Adenosine-GDP-cobinamide + alpha-Ribazole  (cytoplasmic)
   Genes: WP_010873582.1

114. ATP + GMP <=> ADP + GDP (R00332__cytop), EC 2.7.4.8
   ATP + GMP ⇌ ADP + GDP  (cytoplasmic)
   Genes: WP_010871278.1

115. GMP + H2O <=> Guanosine + Orthophosphate (R01227__cytop), EC 3.1.3.5
   H2O + GMP ⇌ Guanosine + Orthophosphate  (cytoplasmic)
   Genes: WP_010872110.1 or WP_010874308.1

116. Chorismate + L-Glutamine => Anthranilate + Pyruvate + L-Glutamate (R00986__cytop), EC 4.1.3.27
   L-Glutamine + Chorismate → Anthranilate + L-Glutamate + Pyruvate + H+  (cytoplasmic)
   Genes: WP_014407140.1 or WP_010872839.1 or WP_010871318.1

117. L-Glutamine + H2O => L-Glutamate + Ammonia (R00256__cytop), EC 6.3.5.2, 6.3.5.5, 6.3.5.4, 4.3.3.6, 3.5.1.38, 1.4.1.13, 2.6.1.123, 3.5.1.2, 6.3.4.2, 4.3.2.10, 1.4.1.14, 1.4.7.1, 6.3.5.13, 2.6.1.85
   L-Glutamine + H2O → Ammonia + L-Glutamate  (cytoplasmic)
   Genes: WP_010874175.1 or WP_010871540.1 or WP_010873437.1 or WP_010873786.1 or WP_010871407.1 or WP_010874177.1 or WP_010872594.1 or WP_010873827.1 or WP_010872921.1 or WP_010873018.1 or WP_010872412.1 or WP_010871646.1 or WP_010873630.1 or WP_010872815.1 or WP_010872412.1 or WP_010873786.1

118. 5-(5-Phospho-D-ribosylaminoformimino)-1-(5-phosphoribosyl)-imidazole-4-carboxamide <=> N-(5'-Phospho-D-1'-ribulosylformimino)-5-amino-1-(5''-phospho-D-ribosyl)-4-imidazolecarboxamide (R04640__cytop), EC 5.3.1.16
   5-(5-Phospho-D-ribosylaminoformimino)-1-(5-phosphoribosyl)-imidazole-4-carboxamide ⇌ N-(5'-Phospho-D-1'-ribulosylformimino)-5-amino-1-(5''-phospho-D-ribosyl)-4-imidazolecarboxamide  (cytoplasmic)
   Genes: WP_010874150.1

119. Oxaloacetate => Pyruvate + CO2 (R00217__cytop), EC 1.1.1.38, 1.1.1.40, 4.1.1.112
   Oxaloacetate + H+ → CO2 + Pyruvate  (cytoplasmic)
   Genes: WP_010871291.1

120. (2R)-3-Sulfolactate + NAD+ <=> 3-Sulfopyruvate + NADH + H+ (R07136__cytop), EC 1.1.1.37, 1.1.1.337
   (2R)-3-Sulfolactate + NAD+ ⇌ 3-Sulfopyruvate + NADH + H+  (cytoplasmic)
   Genes: WP_010873697.1

121. 5,10-Methylenetetrahydrofolate + 3-Methyl-2-oxobutanoic acid + H2O <=> Tetrahydrofolate + 2-Dehydropantoate (R01226__cytop), EC 2.1.2.11
   5,10-Methylenetetrahydrofolate + H2O + 3-Methyl-2-oxobutanoic acid ⇌ Tetrahydrofolate + 2-Dehydropantoate  (cytoplasmic)
   Genes: WP_010874037.1

122. [Protein]-S8-aminomethyldihydrolipoyllysine + Tetrahydrofolate => Dihydrolipoylprotein + 5,10-Methylenetetrahydrofolate + Ammonia (R04125__cytop), EC 2.1.2.10
   Tetrahydrofolate + H+ + [Protein]-S8-aminomethyldihydrolipoyllysine → 5,10-Methylenetetrahydrofolate + Ammonia + Dihydrolipoylprotein  (cytoplasmic)
   Genes: WP_010873287.1

123. 5,10-Methylenetetrahydrofolate + NAD+ <=> 5,10-Methenyltetrahydrofolate + NADH (R01218__cytop), EC 1.2.1.19, 1.2.1.3
   5,10-Methylenetetrahydrofolate + NAD+ ⇌ 5,10-Methenyltetrahydrofolate + NADH  (cytoplasmic)
   Genes: WP_010873792.1

124. 5'-Phosphoribosylglycinamide + 5,10-Methenyltetrahydrofolate + H2O <=> 5'-Phosphoribosyl-N-formylglycinamide + Tetrahydrofolate (R04326__cytop), EC 2.1.2.2
   5'-Phosphoribosylglycinamide + 5,10-Methenyltetrahydrofolate + H2O ⇌ Tetrahydrofolate + 5'-Phosphoribosyl-N-formylglycinamide + H+  (cytoplasmic)
   Genes: WP_010872946.1

125. 10-Formyltetrahydrofolate + H2O <=> Formate + Tetrahydrofolate (R00944__cytop), EC 3.5.1.10
   10-Formyltetrahydrofolate + H2O ⇌ Tetrahydrofolate + H+ + Formate  (cytoplasmic)
   Genes: WP_010873496.1

126. S-Formylglutathione + H2O <=> Formate + Glutathione (R00527__cytop), EC 3.1.2.12
   S-Formylglutathione + H2O ⇌ Glutathione + H+ + Formate  (cytoplasmic)
   Genes: WP_010871792.1

127. 2 Glutathione + ROOH <=> Glutathione disulfide + H2O + ROH (R12578__cytop), EC 1.11.1.27
   ROOH + 2 Glutathione ⇌ Glutathione disulfide + ROH + H2O  (cytoplasmic)
   Genes: WP_010872406.1 or WP_010872009.1

128. 2 Glutathione + NADP+ <=> Glutathione disulfide + NADPH + H+ (R00115__cytop), EC 1.8.1.7
   NADP+ + 2 Glutathione ⇌ NADPH + Glutathione disulfide + H+  (cytoplasmic)
   Genes: WP_010871709.1

129. (R)-S-Lactoylglutathione <=> Glutathione + Methylglyoxal (R02530__cytop), EC 4.4.1.5
   (R)-S-Lactoylglutathione ⇌ Methylglyoxal + Glutathione  (cytoplasmic)
   Genes: WP_010873329.1

130. Glutathione + Formaldehyde <=> S-(Hydroxymethyl)glutathione (R06982__cytop), EC 4.4.1.22
   Formaldehyde + Glutathione ⇌ S-(Hydroxymethyl)glutathione  (cytoplasmic)

131. S-(Hydroxymethyl)glutathione + NAD+ <=> S-Formylglutathione + NADH + H+ (R06983__cytop), EC 1.1.1.284
   NAD+ + S-(Hydroxymethyl)glutathione ⇌ S-Formylglutathione + NADH + H+  (cytoplasmic)
   Genes: WP_010871793.1

132. (R)-S-Lactoylglutathione + H2O <=> Glutathione + (R)-Lactate (R01736__cytop), EC 3.1.2.6
   H2O + (R)-S-Lactoylglutathione ⇌ Glutathione + H+ + (R)-Lactate  (cytoplasmic)
   Genes: WP_010871579.1

133. (S)-Lactaldehyde + NAD+ <=> Methylglyoxal + NADH + H+ (R10715__cytop), EC 1.1.1.6
   NAD+ + (S)-Lactaldehyde ⇌ Methylglyoxal + NADH + H+  (cytoplasmic)
   Genes: WP_010872960.1

134. Formamidopyrimidine nucleoside triphosphate + H2O <=> 2,5-Diaminopyrimidine nucleoside triphosphate + Formate (R05046__cytop), EC 3.5.4.16
   Formamidopyrimidine nucleoside triphosphate + H2O ⇌ 2,5-Diaminopyrimidine nucleoside triphosphate + H+ + Formate  (cytoplasmic)
   Genes: WP_010873633.1

135. Coenzyme B + Coenzyme M + 2 Reduced ferredoxin + 2 CO2 + 2 H+ <=> Coenzyme M 7-mercaptoheptanoylthreonine-phosphate heterodisulfide + 2 Oxidized ferredoxin + 2 Formate (R11944__cytop), EC 1.8.98.6
   Coenzyme B + 2 Reduced ferredoxin + 2 CO2 + Coenzyme M + 2 H+ ⇌ 2 Oxidized ferredoxin + Coenzyme M 7-mercaptoheptanoylthreonine-phosphate heterodisulfide + 2 Formate  (cytoplasmic)
   Genes: WP_010873647.1

136. N-Formyl-L-aspartate + H2O <=> Formate + L-Aspartate (R00526__cytop), EC 3.5.1.15, 3.5.1.8
   N-Formyl-L-aspartate + H2O ⇌ L-Aspartate + H+ + Formate  (cytoplasmic)
   Genes: WP_010871867.1

137. ATP + L-Aspartate + 1-(5-Phospho-D-ribosyl)-5-amino-4-imidazolecarboxylate => Orthophosphate + ADP + 1-(5'-Phosphoribosyl)-5-amino-4-(N-succinocarboxamide)-imidazole (R04591__cytop), EC 6.3.2.6
   L-Aspartate + ATP + 1-(5-Phospho-D-ribosyl)-5-amino-4-imidazolecarboxylate → ADP + 1-(5'-Phosphoribosyl)-5-amino-4-(N-succinocarboxamide)-imidazole + Orthophosphate + H+  (cytoplasmic)
   Genes: WP_010872141.1 or WP_010872141.1

138. L-Aspartate + Oxygen => Iminoaspartate + Hydrogen peroxide (R00481__cytop), EC 1.4.3.16
   Oxygen + L-Aspartate → Iminoaspartate + Hydrogen peroxide  (cytoplasmic)
   Genes: WP_010874151.1

139. Iminoaspartate + Glycerone phosphate => Quinolinate + 2 H2O + Orthophosphate (R04292__cytop), EC 2.5.1.72
   Iminoaspartate + Glycerone phosphate → Quinolinate + Orthophosphate + 2 H2O + H+  (cytoplasmic)
   Genes: WP_010874167.1

140. L-Aspartate + H2O + Oxygen => Oxaloacetate + Ammonia + Hydrogen peroxide (R00357__cytop), EC 1.4.3.16, 1.4.3.2
   Oxygen + L-Aspartate + H2O → Ammonia + Hydrogen peroxide + Oxaloacetate  (cytoplasmic)
   Genes: WP_010874151.1

141. ATP + L-Aspartate <=> ADP + 4-Phospho-L-aspartate (R00480__cytop), EC 2.7.2.4
   L-Aspartate + ATP ⇌ ADP + 4-Phospho-L-aspartate  (cytoplasmic)
   Genes: WP_010874158.1

142. L-Aspartate 4-semialdehyde + Orthophosphate + NADP+ <=> 4-Phospho-L-aspartate + NADPH + H+ (R02291__cytop), EC 1.2.1.11
   NADP+ + L-Aspartate 4-semialdehyde + Orthophosphate ⇌ NADPH + H+ + 4-Phospho-L-aspartate  (cytoplasmic)
   Genes: WP_010874092.1

143. N-Acetyl-L-aspartate + H2O <=> Acetate + L-Aspartate (R00488__cytop), EC 3.5.1.15
   N-Acetyl-L-aspartate + H2O ⇌ Acetate + L-Aspartate  (cytoplasmic)
   Genes: WP_010871867.1

144. ATP + Acetate + CoA => AMP + Diphosphate + Acetyl-CoA (R00235__cytop), EC 6.2.1.1
   Acetate + CoA + ATP → Diphosphate + AMP + Acetyl-CoA  (cytoplasmic)
   Genes: WP_010873726.1

145. Acetyl-CoA + Malonyl-[acyl-carrier protein] => Acetoacetyl-[acp] + CoA + CO2 (R10707__cytop), EC 2.3.1.180
   Malonyl-[acyl-carrier protein] + Acetyl-CoA + H+ → CoA + CO2 + Acetoacetyl-[acp]  (cytoplasmic)
   Genes: WP_010872643.1

146. Acetyl-CoA + Orthophosphate <=> CoA + Acetyl phosphate (R00230__cytop), EC 2.3.1.8
   Orthophosphate + Acetyl-CoA ⇌ CoA + H+ + Acetyl phosphate  (cytoplasmic)
   Genes: WP_010872337.1

147. ATP + Acetate <=> ADP + Acetyl phosphate (R00315__cytop), EC 2.7.2.15, 2.7.2.1
   Acetate + ATP ⇌ ADP + Acetyl phosphate  (cytoplasmic)
   Genes: WP_010871817.1

148. Propanoyl-CoA + Acetyl-CoA <=> CoA + 2-Methylacetoacetyl-CoA (R00927__cytop), EC 2.3.1.9, 2.3.1.16
   Propanoyl-CoA + Acetyl-CoA ⇌ 2-Methylacetoacetyl-CoA + CoA  (cytoplasmic)
   Genes: WP_223211359.1

149. Acetyl-CoA + Butanoyl-CoA <=> CoA + 3-Oxohexanoyl-CoA (R01177__cytop), EC 2.3.1.9, 2.3.1.16
   Butanoyl-CoA + Acetyl-CoA ⇌ 3-Oxohexanoyl-CoA + CoA  (cytoplasmic)
   Genes: WP_223211359.1

150. L-Serine + Acetyl-CoA <=> O-Acetyl-L-serine + CoA (R00586__cytop), EC 2.3.1.30
   L-Serine + Acetyl-CoA ⇌ O-Acetyl-L-serine + CoA  (cytoplasmic)
   Genes: WP_010872790.1

151. O-Acetyl-L-serine + Hydrogen sulfide => L-Cysteine + Acetate (R00897__cytop), EC 2.5.1.65, 2.5.1.47
   O-Acetyl-L-serine + Hydrogen sulfide → L-Cysteine + Acetate  (cytoplasmic)
   Genes: WP_010871292.1 or WP_014407087.1

152. H2O + NAD+ + Acetaldehyde <=> NADH + Acetate + 2 H+ (R00710__cytop), EC 1.2.1.5, 1.2.1.3
   NAD+ + H2O + Acetaldehyde ⇌ Acetate + NADH + 2 H+  (cytoplasmic)
   Genes: WP_010873792.1

153. ATP + Acetate => Diphosphate + Acetyl adenylate (R00316__cytop), EC 6.2.1.1
   Acetate + ATP + H+ → Diphosphate + Acetyl adenylate  (cytoplasmic)
   Genes: WP_010873726.1

154. Acetyl adenylate + CoA <=> AMP + Acetyl-CoA (R00236__cytop), EC 6.2.1.1
   CoA + Acetyl adenylate ⇌ AMP + Acetyl-CoA + H+  (cytoplasmic)
   Genes: WP_010873726.1

155. 2 Acetyl-CoA <=> CoA + Acetoacetyl-CoA (R00238__cytop), EC 2.3.1.9, 2.3.1.16
   2 Acetyl-CoA ⇌ Acetoacetyl-CoA + CoA  (cytoplasmic)
   Genes: WP_223211359.1

156. UDP-3-O-(3-hydroxytetradecanoyl)-N-acetylglucosamine + H2O <=> UDP-3-O-(3-hydroxytetradecanoyl)-D-glucosamine + Acetate (R04587__cytop), EC 3.5.1.108
   UDP-3-O-(3-hydroxytetradecanoyl)-N-acetylglucosamine + H2O ⇌ Acetate + UDP-3-O-(3-hydroxytetradecanoyl)-D-glucosamine  (cytoplasmic)
   Genes: WP_010871635.1